blankName (saracardoso/Metabolic_Models): Bile acid biosynthesis (part 2 of 2)
Organism: Homo sapiens
230 reactions and 97 genes.

- 5beta-cholestane-3alpha,7alpha-diol + H+ + NADPH + O2 => 5beta-cholestane-3alpha,7alpha,26-triol + H2O + NADP+ in the mitochondria. MAR01682 (EC 1.14.13.15), encoded by CYP27A1. PMID 1708392, 2019602, 9660774. MetaNetX MNXR124746. Closed in the default model.
- 5beta-cholestane-3alpha,7alpha,26-triol + NADP+ => 3alpha,7alpha-dihydroxy-5beta-cholestan-26-al + H+ + NADPH in the mitochondria. MAR01685 (EC 1.14.13.15), encoded by CYP27A1. PMID 1708392, 9660774. MetaNetX MNXR124750. Closed in the default model.
- 3alpha,7alpha-dihydroxy-5beta-cholestan-26-al + NADPH + O2 => 3alpha,7alpha-dihydroxy-5beta-cholestanate + H2O + NADP+ in the mitochondria. MAR01693 (EC 1.14.13.15), encoded by CYP27A1. PMID 1708392, 9660774. KEGG R08760; MetaNetX MNXR105423, MNXR124749. Closed in the default model.
- 3alpha,7alpha-dihydroxy-5beta-cholestan-26-al + H2O + NADP+ => 3alpha,7alpha-dihydroxy-5beta-cholestanate + 2 H+ + NADPH in the mitochondria. RE1807M (EC 1.14.13.67), encoded by CYP27A1. PMID 9660774. MetaNetX MNXR103542. Closed in the default model.
- 5beta-cholestane-3alpha,7alpha,26-triol + H+ + NADPH + O2 => 3alpha,7alpha-dihydroxy-5beta-cholestan-26-al + 2 H2O + NADP+ in the mitochondria. 5-Beta-Cytochrome P450, Family 27, Subfamily A, Polypeptide 1 (EC 1.14.13.15), encoded by CYP27A1. MetaNetX MNXR102269. Closed in the default model.
- 5beta-cholestane-3alpha,7alpha,26-triol + NAD+ => 3alpha,7alpha-dihydroxy-5beta-cholestan-26-al + H+ + NADH in the mitochondria. RE1804M (EC 1.5.3.11), encoded by CYP27A1. PMID 9660774. Closed in the default model.
- 5beta-cholestane-3alpha,7alpha-diol + H+ + NADPH + O2 => 5beta-cholestane-3alpha,7alpha,27-triol + H2O + NADP+ in the mitochondria. MAR01687 (EC 1.14.15.15), encoded by CYP27A1. PMID 11454857. Closed in the default model.
- 5beta-cholestane-3alpha,7alpha,27-triol + NAD+ => 3alpha,7alpha-dihydroxy-5beta-cholestan-27-al + H+ + NADH in the mitochondria. MAR01689 (EC 1.14.15.15), encoded by CYP27A1. PMID 9660774. Closed in the default model.
- 3alpha,7alpha-dihydroxy-5beta-cholestan-27-al + H2O + NADP+ => 3alpha,7alpha-dihydroxy-5beta-cholestanate + 2 H+ + NADPH in the mitochondria. MAR01691 (EC 1.14.13.15), encoded by CYP27A1. PMID 9660774. MetaNetX MNXR103542. Closed in the default model.
- 3alpha,7alpha-dihydroxy-5beta-cholestanate + ATP + CoA => 25(R)DHCA-CoA + AMP + PPi in the endoplasmic reticulum. MAR01699 (EC 6.2.1.28, 6.2.1.7), encoded by SLC27A5 or SLC27A2. PMID 10198260, 12543708, 3183523. KEGG R08738; MetaNetX MNXR105206, MNXR108935.
- 3alpha,7alpha-dihydroxy-5beta-cholestanate + ATP + CoA => 25(R)DHCA-CoA + AMP + PPi in the peroxisome. MAR01700 (EC 6.2.1.28, 6.2.1.7), encoded by SLC27A5 or SLC27A2. PMID 10198260, 12543708, 3183523. KEGG R08738; MetaNetX MNXR105206, MNXR108935.
- 25(R)DHCA-CoA => 25(S)DHCA-CoA in the peroxisome. MAR01703 (EC 5.1.99.4), encoded by AMACR. PMID 7649182, 11060344, 10655068. KEGG R08739; MetaNetX MNXR124748. Closed in the default model.
- 25(S)DHCA-CoA + O2 => 3alpha,7alpha-dihydroxy-5beta-cholest-24-enoyl-CoA + H2O2 in the peroxisome. MAR01704 (EC 1.17.99.3), encoded by ACOX2. PMID 8943006, 8387517. MetaNetX MNXR124227. Closed in the default model.
- 3alpha,7alpha-dihydroxy-5beta-cholest-24-enoyl-CoA + H2O => (24R,25R)3alpha,7alpha,24-trihydroxy-5beta-cholestanoyl-CoA in the peroxisome. MAR01706 (EC 4.2.1.107), encoded by ACAA1 and EHHADH and HSD17B4. PMID 8902629. KEGG R04809; MetaNetX MNXR123029.
- (24R,25R)3alpha,7alpha,24-trihydroxy-5beta-cholestanoyl-CoA + NAD+ => 3alpha,7alpha-dihydroxy-24-oxo-5beta-cholestanoyl coa + H+ + NADH in the peroxisome. MAR01708 (EC 4.2.1.107), encoded by ACAA1 and EHHADH and HSD17B4. PMID 8902629. KEGG R04810; MetaNetX MNXR124228.
- 3alpha,7alpha-dihydroxy-24-oxo-5beta-cholestanoyl coa + CoA => chenodeoxycholoyl-CoA + propanoyl-CoA in the peroxisome. MAR01710 (EC 2.3.1.176, 2.3.1.154), encoded by ACAA1 or SCP2 or MYO5B. PMID 1703300, 10706581. KEGG R04811; MetaNetX MNXR109135.
- chenodeoxycholoyl-CoA + taurine => CoA + taurochenodeoxycholate in the peroxisome. MAR01720 (EC 2.3.1.65), encoded by BAAT. PMID 12810727, 6884990. KEGG R08745; MetaNetX MNXR96207.
- chenodeoxycholoyl-CoA + glycine => CoA + glycochenodeoxycholate in the peroxisome. Bile Acid Coenzyme A: Amino Acid N-Acyltransferase (EC 2.3.1.65), encoded by BAAT. MetaNetX MNXR96205. Closed in the default model.
- (24R,25R)3alpha,7alpha,24-trihydroxy-5beta-cholestanoyl-CoA + 2 H+ + 2 NADPH + O2 => 3alpha,7alpha-dihydroxy-5beta-cholest-24-enoyl-CoA + 3 H2O + 2 NADP+ in the peroxisome. Hydroxysteroid (17-Beta) Dehydrogenase 4, encoded by HSD17B4. MetaNetX MNXR100718.
- 3alpha,7alpha-dihydroxy-5beta-cholest-24-enoyl-CoA + FADH2 + 0.5 O2 => (24R,25R)3alpha,7alpha,24-trihydroxy-5beta-cholestanoyl-CoA + FAD in the peroxisome. Acyl-Coenzyme A Oxidase 2, Branched Chain (EC 1.3.3.6), encoded by ACOX2. PMID 11181649. MetaNetX MNXR95389. Closed in the default model.
- 7 3alpha,7alpha-dihydroxy-5beta-cholest-24-enoyl-CoA + 3 CO2 + 8 CoA + 2 H2O => 8 propanoyl-CoA + 7 Chenodeoxyglycocholoyl Coenzyme A in the peroxisome. Peroxisomal Thiolase 2 (EC 2.7.7.4), encoded by SCP2. PMID 1703300. MetaNetX MNXR104295.
- glycine + Chenodeoxyglycocholoyl Coenzyme A => CoA + glycochenodeoxycholate in the peroxisome. Bile Acid Coenzyme A: Amino Acid N-Acyltransferase (EC 2.3.1.65), encoded by BAAT. MetaNetX MNXR96204.
- 25(R)DHCA-CoA + 0.5 O2 => 3alpha,7alpha-dihydroxy-5beta-cholest-24-enoyl-CoA + H2O in the peroxisome. Alpha-Methylacyl Coenzyme A Racemase (Reductase) (EC 5.1.99.4), encoded by AMACR. MetaNetX MNXR95798.
- 25(R)DHCA-CoA + CoA + O2 => chenodeoxycholoyl-CoA + H2O + propanoyl-CoA in the peroxisome. Propionyl Coenzyme A C2-Trimethyltridecanoyltransferase (EC 2.3.1.154), encoded by SCP2. PMID 10706581. MetaNetX MNXR103560.
- AMP + chenodeoxycholoyl-CoA + PPi <=> ATP + chenodiol + CoA in the endoplasmic reticulum. MAR01727 (EC 6.2.1.7), encoded by SLC27A5 or SLC27A2. PMID 10749848, 10884298, 15026425, 438652, 6173037. KEGG R08743; MetaNetX MNXR103559, MNXR105363.
- cholesterol + H+ + NADPH + O2 => 24-hydroxycholesterol + H2O + NADP+ in the cytosol. MAR01735 (EC 1.14.13.98), encoded by CYP46A1. PMID 14640697, 10377398. KEGG R07207; MetaNetX MNXR124223.
- 24-hydroxycholesterol + H+ + NADPH + O2 => cholest-5-ene-3beta,7alpha,24(S)-triol + H2O + NADP+ in the cytosol. MAR01737 (EC 1.14.13.99), encoded by CYP39A1. PMID 10748047. MetaNetX MNXR124735. Closed in the default model.
- cholest-5-ene-3beta,7alpha,24(S)-triol + NAD+ => 4-cholesten-7alpha,24(S)-diol-3-one + H+ + NADH in the cytosol. MAR01738 (EC 1.1.1.181), encoded by HSD3B7. PMID 12679481, 11067870. MetaNetX MNXR124761.
- 4-cholesten-7alpha,24(S)-diol-3-one + H+ + NADPH + O2 => 4-cholesten-7alpha,12alpha,24(S)-triol-3-one + H2O + NADP+ in the cytosol. MAR01739 (EC 1.14.13.95), encoded by CYP8B1. PMID 10051404. MetaNetX MNXR124751.
- 4-cholesten-7alpha,12alpha,24(S)-triol-3-one + H+ + NADPH => 5beta-cholestan-7alpha,12alpha,24(S)-triol-3-one + NADP+ in the cytosol. MAR01740 (EC 1.3.1.3), encoded by AKR1D1. PMID 7508385. MetaNetX MNXR124230.
- 5beta-cholestan-7alpha,12alpha,24(S)-triol-3-one + H+ + NADPH => 5beta-cholestan-3alpha,7alpha,12alpha,24(S)-tetrol + NADP+ in the cytosol. MAR01742 (EC 1.1.1.50), encoded by AKR1C4. PMID 11158055. MetaNetX MNXR124232.
- 4-cholesten-7alpha,24(S)-diol-3-one + H+ + NADPH => 5beta-cholestan-7alpha,24(S)-diol-3-one + NADP+ in the cytosol. MAR01741 (EC 1.3.1.3), encoded by AKR1D1. PMID 7508385. MetaNetX MNXR124229.
- 5beta-cholestan-7alpha,24(S)-diol-3-one + H+ + NADPH => 5beta-cholestan-3alpha,7alpha,24(S)-triol + NADP+ in the cytosol. MAR01743 (EC 1.1.1.50), encoded by AKR1C4. PMID 11158055. MetaNetX MNXR124231.
- 5beta-cholestan-3alpha,7alpha,12alpha,24(S)-tetrol + H+ + NADPH + O2 => 5beta-cholestan-3alpha,7alpha,12alpha,24(S),27-pentol + H2O + NADP+ in the mitochondria. MAR01746 (EC 1.14.13.15), encoded by CYP27A1. PMID 1708392, 2019602, 9660774. MetaNetX MNXR124760.
- 5beta-cholestan-3alpha,7alpha,12alpha,24(S),27-pentol + H+ + NADPH + O2 => 3alpha,7alpha,12alpha,24(S)-tetrahydroxy-5beta-cholestan-27-al + 2 H2O + NADP+ in the mitochondria. MAR01748 (EC 1.14.13.15), encoded by CYP27A1. PMID 1708392, 9660774. MetaNetX MNXR124759.
- 3alpha,7alpha,12alpha,24(S)-tetrahydroxy-5beta-cholestan-27-al + NADPH + O2 => H2O + NADP+ + tetraHCA in the mitochondria. MAR01750 (EC 1.14.13.15), encoded by CYP27A1. PMID 1708392, 9660774. MetaNetX MNXR124753.
- 5beta-cholestan-3alpha,7alpha,24(S)-triol + H+ + NADPH + O2 => 5beta-cholestan-3alpha,7alpha,24(S),27-tetrol + H2O + NADP+ in the mitochondria. MAR01747 (EC 1.14.13.15), encoded by CYP27A1. PMID 1708392, 2019602, 9660774. MetaNetX MNXR124762.
- 5beta-cholestan-3alpha,7alpha,24(S),27-tetrol + H+ + NADPH + O2 => 3alpha,7alpha,24(S)-trihydroxy-5beta-cholestan-27-al + 2 H2O + NADP+ in the mitochondria. MAR01749 (EC 1.14.13.15), encoded by CYP27A1. PMID 1708392, 9660774. MetaNetX MNXR124754.
- 3alpha,7alpha,24(S)-trihydroxy-5beta-cholestan-27-al + NADPH + O2 => 3,7,24THCA + H2O + NADP+ in the mitochondria. MAR01751 (EC 1.14.13.15), encoded by CYP27A1. PMID 1708392, 9660774. MetaNetX MNXR124757.
- ATP + CoA + tetraHCA => 25(R)TetraHCA-CoA + AMP + PPi in the cytosol. MAR01754 (EC 6.2.1.7), encoded by SLC27A5 or SLC27A2. PMID 10479480, 10749848, 11980911. MetaNetX MNXR124755.
- 3,7,24THCA + ATP + CoA => 3,7,24THCA-CoA + AMP + PPi in the cytosol. MAR01756 (EC 6.2.1.7), encoded by SLC27A5 or SLC27A2. PMID 10479480, 10749848, 11980911. MetaNetX MNXR124752.
- 25(R)TetraHCA-CoA => (24R,25R)3alpha,7alpha,12alpha,24-tetrahydroxy-5beta-cholestanoyl-CoA in the peroxisome. MAR01760 (EC 5.1.99.4), encoded by AMACR. PMID 7649182, 11060344, 10655068. MetaNetX MNXR124758.
- 3,7,24THCA-CoA => (24R,25R)3alpha,7alpha,24-trihydroxy-5beta-cholestanoyl-CoA in the peroxisome. MAR01761 (EC 5.1.99.4), encoded by AMACR. PMID 7649182, 11060344, 10655068. MetaNetX MNXR124756.
- cholesterol + H+ + NADPH + O2 => 27-hydroxycholesterol + H2O + NADP+ in the mitochondria. MAR01762 (EC 1.14.13.15), encoded by CYP27A1. PMID 1708392. KEGG R01452; MetaNetX MNXR121070. Closed in the default model.
- 27-hydroxycholesterol + H+ + NADPH + O2 => cholest-5-ene-3beta,7alpha,27-triol + H2O + NADP+ in the cytosol. MAR01765 (EC 1.14.13.100), encoded by CYP7B1. PMID 10588945. KEGG R07372; MetaNetX MNXR124727. Closed in the default model.
- cholest-5-ene-3beta,7alpha,27-triol + NAD+ => 4-cholesten-7alpha,27-diol-3-one + H+ + NADH in the cytosol. MAR01766 (EC 1.1.1.181), encoded by HSD3B7. PMID 12679481, 11067870. MetaNetX MNXR124763. Closed in the default model.
- 4-cholesten-7alpha,27-diol-3-one + H+ + NADPH + O2 => 4-cholesten-7alpha,12alpha,27-triol-3-one + H2O + NADP+ in the cytosol. MAR01767 (EC 1.14.13.95), encoded by CYP8B1. PMID 10051404. MetaNetX MNXR124764. Closed in the default model.
- 4-cholesten-7alpha,12alpha,27-triol-3-one + H+ + NADPH => 5beta-cholestan-7alpha,12alpha,27-triol-3-one + NADP+ in the cytosol. MAR01768 (EC 1.3.1.3), encoded by AKR1D1. PMID 7508385. MetaNetX MNXR124234. Closed in the default model.
- 5beta-cholestan-7alpha,12alpha,27-triol-3-one + H+ + NADPH => 5beta-cholestane-3alpha,7alpha,12alpha,26-tetrol + NADP+ in the cytosol. MAR01770 (EC 1.1.1.50), encoded by AKR1C4. PMID 11158055. MetaNetX MNXR124233. Closed in the default model.
- 4-cholesten-7alpha,27-diol-3-one + H+ + NADPH => 5beta-cholestan-7alpha,27-diol-3-one + NADP+ in the cytosol. MAR01769 (EC 1.3.1.3), encoded by AKR1D1. PMID 7508385. MetaNetX MNXR124235. Closed in the default model.
- 5beta-cholestan-7alpha,27-diol-3-one + H+ + NADPH => 5beta-cholestane-3alpha,7alpha,26-triol + NADP+ in the cytosol. MAR01771 (EC 1.1.1.50), encoded by AKR1C4. PMID 11158055. MetaNetX MNXR124236. Closed in the default model.
- cholesterol + H+ + NADPH + O2 => 25-hydroxycholesterol + H2O + NADP+ in the endoplasmic reticulum. MAR01776 (EC 1.14.99.38), encoded by CH25H. PMID 9852097. Rhea 46133, 46132; MetaNetX MNXR96660. Closed in the default model.
- 25-hydroxycholesterol + H+ + NADPH + O2 => cholest-5-ene-3beta,7alpha,25-triol + H2O + NADP+ in the endoplasmic reticulum. MAR01777 (EC 1.14.13.100), encoded by CYP7B1. PMID 10588945. KEGG R07209; MetaNetX MNXR124732. Closed in the default model.
- cholesterol + H+ + NADPH + O2 => 20-hydroxycholesterol + H2O + NADP+ in the endoplasmic reticulum. MAR01781 (EC 1.14.99.38), encoded by CH25H. PMID 9852097. MetaNetX MNXR96660. Closed in the default model.
- 20-hydroxycholesterol + NAD+ => 7alpha-hydroxycholest-4-en-3-one + H+ + NADH in the endoplasmic reticulum. MAR01783 (EC 1.1.1.145, 5.3.3.1), encoded by HSD3B1 or HSD3B2. PMID 11067870, 11454857, 10599696, 1401999. MetaNetX MNXR100731. Closed in the default model.
- cholesterol + H+ + NADPH + O2 => 26-hydroxycholesterol + H2O + NADP+ in the mitochondria. MAR01784 (EC 1.14.99.38), encoded by CH25H. PMID 9852097. Rhea 43837, 43836; KEGG R08505; MetaNetX MNXR96660.
- 26-hydroxycholesterol + NAD+ => H+ + NADH + 7alpha-hydroxycholest-4-en-3-one in the mitochondria. RE2814M (EC 3.5.1.14), no gene assigned. MetaNetX MNXR103726. Closed in the default model.
- cholesterol + H+ + NADPH + O2 => 26-hydroxycholesterol + H2O + NADP+ in the endoplasmic reticulum. MAR01785 (EC 1.14.99.38), encoded by CH25H. PMID 9852097. Rhea 43837, 43836; KEGG R08505; MetaNetX MNXR96660. Closed in the default model.
- 26-hydroxycholesterol + NAD+ => 7alpha-hydroxycholest-4-en-3-one + H+ + NADH in the endoplasmic reticulum. MAR01787, no gene assigned. MetaNetX MNXR103726.
- 26-hydroxycholesterol + H+ + NADPH + O2 => H2O + NADP+ + cholest-5-ene-3beta,7alpha,27-triol in the endoplasmic reticulum. Oxysterol 7Alpha-Hydroxylase, encoded by CYP7B1. MetaNetX MNXR102296. Closed in the default model.
- cholesterol + H+ + NADPH + O2 => 26-hydroxycholesterol + H2O + NADP+ in the cytosol. MAR01786 (EC 1.14.99.38), encoded by CH25H. PMID 9852097. Rhea 43837, 43836; KEGG R08505; MetaNetX MNXR96660. Closed in the default model.
- 26-hydroxycholesterol + H+ + NADPH + O2 => cholest-5-ene-3beta,7alpha,27-triol + H2O + NADP+ in the cytosol. MAR01797 (EC 1.14.13.-), encoded by CYP2E1 or CYP27A1. PMID 11181760, 11067870, 11454857. KEGG R07372; MetaNetX MNXR102296. Closed in the default model.
- 5beta-cholestan-3alpha,7alpha,12alpha-triol + H+ + NADPH + O2 => 5beta-cholestane-3alpha,7alpha,12alpha,27-tetraol + H2O + NADP+ in the mitochondria. MAR01802 (EC 1.14.13.-), encoded by CYP2E1 or CYP27A1. PMID 9660774, 9660774, 9210654. KEGG R04807. Closed in the default model.
- 5beta-cholestan-3alpha,7alpha,12alpha-triol + H+ + NADPH + O2 => 5beta-cholestane-3alpha,7alpha,12alpha,25-tetrol + H2O + NADP+ in the endoplasmic reticulum. MAR01810 (EC 1.14.13.67), encoded by CYP3A4. PMID 11454857, 9931427, 10706592. MetaNetX MNXR103541.
- 5beta-cholestane-3alpha,7alpha,12alpha,25-tetrol + H+ + NADPH + O2 => 5beta-cholestane-3alpha,7alpha,12alpha,24s,25-pentol + H2O + NADP+ in the endoplasmic reticulum. MAR01811 (EC 1.14.13.15), encoded by CYP27A1. PMID 11454857. MetaNetX MNXR103543.
- 3alpha,7alpha,12alpha,25-tetrahydroxy-5beta-cholestane-24-one + H+ + NADPH <=> 5beta-cholestane-3alpha,7alpha,12alpha,24s,25-pentol + NADP+ in the endoplasmic reticulum. MAR01813 (EC 1.1.1.-), encoded by HSD17B14 or HSD3B7 or DHRS2 or HTATIP2 or RDH10 or MDH1B or RDH12 or CBR4 or CTBP1 or RDH13 or BDH2 or HSD11B1L or SDR9C7 or SDR16C5 or HSD11B2 or SDR42E2 or SDR42E1 or WWOX or AKR1C1 or ADH5 or AKR1B10 or HSD17B11 or AKR1C4 or HSD17B8 or AKR1B15 or RDH14. PMID 9931427, 10706592. MetaNetX MNXR103706.
- cholate + H2O + NADP+ => 3alpha,12alpha-dihydroxy-5beta-cholanate + H+ + NADPH + O2 in the endoplasmic reticulum. MAR01831 (EC 1.14.13.17), encoded by CYP7A1. PMID 12393855, 11344576.
- 3alpha,12alpha-dihydroxy-5beta-cholanate + ATP + CoA <=> AMP + deoxycholoyl-CoA + PPi in the endoplasmic reticulum. MAR01833 (EC 6.2.1.7), encoded by SLC27A5 or SLC27A2. PMID 6639941. MetaNetX MNXR103707.
- 3alpha,12alpha-dihydroxy-5beta-cholanate + UDP-glucuronate => UDP + Deoxycholic acid-24glucuronide, CDA-24G in the endoplasmic reticulum. UDP-Glucuronosyltransferase (UGT) ER (deoxycholic acid) (EC 2.4.1.17), encoded by UGT2B7 or UGT2A1. PMID 23756265, 21995321. Closed in the default model.
- 3alpha,12alpha-dihydroxy-5beta-cholanate + UDP-glucuronate => UDP + Deoxycholic acid-3glucuronide, CDA-3G in the endoplasmic reticulum. UDP-Glucuronosyltransferase (UGT) ER (deoxycholic acid) (EC 2.4.1.17), encoded by UGT2B7 or UGT2A1. PMID 23756265, 21995321. Closed in the default model.
- H+ + lithocholate + NADPH + O2 => 3alpha,12alpha-dihydroxy-5beta-cholanate + H2O + NADP+ in the endoplasmic reticulum. MAR01840 (EC 1.14.13.95), encoded by CYP8B1. PMID 11980911. MetaNetX MNXR103708. Closed in the default model.
- AMP + H+ + PPi + taurolithocholate => ATP + lithocholate + taurine in the peroxisome. MAR01842 (EC 6.2.1.-, 2.3.1.65), encoded by BAAT. PMID 11980911, 11980911. Closed in the default model.
- glycolithocholate + PAPS => H+ + PAP + sulfoglycolithocholate in the cytosol. MAR01846 (EC 2.8.2.14), encoded by SULT2A1.
- cysteine + O2 => 3-sulfinoalanine + 2 H+ in the cytosol. MAR03908 (EC 1.13.11.20), encoded by CDO1. PMID 7524679. Rhea 20442, 20441; KEGG R00893; MetaNetX MNXR96993.
- 3-sulfinoalanine + 2 H+ => CO2 + hypotaurine in the cytosol. MAR03910 (EC 4.1.1.15, 4.1.1.29), encoded by GAD1 or GAD2 or CSAD. PMID 1516767, 6128735, 6956856. KEGG R02466; MetaNetX MNXR107527, MNXR94978. Closed in the default model.
- 2 3-sulfinoalanine + 2 H+ + O2 => 2 L-cysteate in the cytosol. MAR08063, no gene assigned. MetaNetX MNXR94979.
- H+ + L-cysteate => CO2 + taurine in the cytosol. MAR08065 (EC 4.1.1.15, 4.1.1.29), encoded by GAD1 or GAD2 or CSAD. Rhea 25222, 25221; KEGG R01682; MetaNetX MNXR101032. Closed in the default model.
- cysteamine + O2 => H+ + hypotaurine in the cytosol. MAR04679 (EC 1.13.11.19), encoded by ADO. PMID 17153586, 17581819, 3657558. Rhea 14410, 14409; KEGG R02467; MetaNetX MNXR107528, MNXR96988.
- 2 3-sulfinoalanine + 2 H+ + O2 => 2 L-cysteate in the mitochondria. MAR08064, no gene assigned.
- cholesterol + H+ + NADPH + O2 => H2O + NADP+ + 24-hydroxycholesterol in the endoplasmic reticulum. Cytochrome P450, Family 46, Subfamily A, Polypeptide 1, encoded by CYP46A1. MetaNetX MNXR102288. Closed in the default model.
- H+ + NADPH + O2 + 24-hydroxycholesterol => H2O + NADP+ + cholest-5-ene-3beta,7alpha,24(S)-triol in the endoplasmic reticulum. Oxysterol 7-Alpha-Hydroxylase (EC 1.14.13.15), encoded by CYP39A1. MetaNetX MNXR102283. Closed in the default model.
- NAD+ + 20-hydroxycholesterol => H+ + NADH + 7alpha-hydroxycholest-4-en-3-one in the mitochondria. Steroid Delta-Isomerase (EC 5.3.3.1), encoded by HSD3B1 or HSD3B2. PMID 10599696, 11067870, 11454857, 1401999. MetaNetX MNXR103539. Closed in the default model.
- 5beta-cholestane-3alpha,7alpha-diol + 2 NADP+ => 2 H+ + 2 NADPH + 7alpha-hydroxycholest-4-en-3-one in the mitochondria. 3Alpha-Hydroxysteroid 3-Dehydrogenase (Si-Specific) (EC 1.1.1.50), no gene assigned. PMID 11454857. MetaNetX MNXR103545. Closed in the default model.
- H+ + NADPH + O2 + Chenodeoxycholate => 2 H2O + NADP+ + 7-Ketolithocholate in the cytosol. Formation of 7-Ketolithocholate, no gene assigned. PMID 11344576, 6631218.
- H+ + NADPH + 7-Ketolithocholate => NADP+ + ursodeoxycholate in the cytosol. Formation of Ursodeoxycholate, no gene assigned. PMID 11344576, 6631218.
- ATP + CoA + ursodeoxycholate => AMP + PPi + Ursodeoxycholyl Coenzyme A in the cytosol. Formation of Ursodeoxycholyl Coa, no gene assigned. PMID 11344576, 6631218.
- PAPS + ursodeoxycholate => H+ + PAP + Ursodeoxycholic acid 3-sulfate in the cytosol. Ursodeoxycholic acid sulfotransferase (EC 2.8.2.14), encoded by SULT2A1. PMID 16949895, 19131563, 25210150.
- ATP + CoA + ursodeoxycholate => AMP + PPi + ursodeoxycholoyl-CoA in the cytosol. MAR10128, no gene assigned.
- H2O + ursodeoxycholoyl-CoA => CoA + H+ + ursodeoxycholate in the cytosol. MAR10129, no gene assigned. Closed in the default model.
- H+ + NADPH + O2 + Chenodeoxycholate => 2 H2O + NADP+ + 3-Dehydrochenodeoxychollyc acid; 7oxo-3alpha-hydroxy-5beta-cholan-24-oic acid in the cytosol. 3-dehydro-chenodehydroxycholic acid formation (EC 1.14.13.97), encoded by CYP3A4. PMID 15708356, 17263554. Closed in the default model.
- cholate + UDP-glucuronate => UDP + Cholic acid-24glucuronide, CA-24G in the endoplasmic reticulum. UDP-Glucuronosyltransferase (UGT) (cholic acid) (EC 2.4.1.17), encoded by UGT2A1. PMID 10529008, 8244999, 21995321, 23756265. Closed in the default model.
- UDP-glucuronate + Chenodeoxycholate => UDP + Chenodeoxycholic acid-24glucuronide, CDCA-24G in the cytosol. UDP-Glucuronosyltransferase (UGT) cytosolic (chenodeoxycholic acid) (EC 2.4.1.17), encoded by UGT2A3 or UGT2A1 or UGT1A3. PMID 17058234, 23756265, 25210150. Closed in the default model.
- UDP-glucuronate + Chenodeoxycholate => UDP + Chenodeoxycholic acid-24glucuronide, CDCA-24G in the endoplasmic reticulum. UDP-Glucuronosyltransferase (UGT) (chenodeoxycholic acid) (EC 2.4.1.17), encoded by UGT2A3 or UGT2A1 or UGT1A3. PMID 17058234, 23756265, 25210150. Closed in the default model.
- UDP-glucuronate + Chenodeoxycholate => UDP + Chenodeoxycholic acid-3glucuronide, CDCA-3G in the cytosol. UDP-Glucuronosyltransferase (UGT) cytosolic (chenodeoxycholic acid) (EC 2.4.1.17), encoded by UGT2A3 or UGT2B7 or UGT2A1. PMID 17058234, 23756265, 25210150, 16749861, 10529008. Closed in the default model.
- UDP-glucuronate + Chenodeoxycholate => UDP + Chenodeoxycholic acid-3glucuronide, CDCA-3G in the endoplasmic reticulum. UDP-Glucuronosyltransferase (UGT) ER (chenodeoxycholic acid) (EC 2.4.1.17), encoded by UGT2A3 or UGT2B7 or UGT2A1. PMID 17058234, 23756265, 25210150, 16749861, 10529008. Closed in the default model.
- H+ + NADPH + O2 + Chenodeoxycholate => H2O + NADP+ + Hyocholic acid; gamma-Muricholate in the cytosol. Chenodeoxycholic acid 6alpha-hydroxylase (EC 1.14.13.97), encoded by CYP3A4. PMID 10216279, 17263554. Closed in the default model.
- UDP-glucuronate + Hyocholic acid; gamma-Muricholate => UDP + Hyocholic acid-24glucuronide, HCA-24G in the cytosol. UDP-Glucuronosyltransferase (UGT) cytosolic (hyocholic acid) (EC 2.4.1.17), encoded by UGT2A3 or UGT2B7 or UGT2A1. PMID 10529008, 8244999, 21995321, 23756265. Closed in the default model.
- UDP-glucuronate + Hyocholic acid; gamma-Muricholate => UDP + Hyocholic acid-6glucuronide, HCA-6G in the cytosol. UDP-Glucuronosyltransferase (UGT) cytosolic (hyocholic acid) (EC 2.4.1.17), encoded by UGT2B4 or UGT2B7. PMID 10529008, 8244999, 23756265. Closed in the default model.
- UDP-glucuronate + Hyocholic acid; gamma-Muricholate => UDP + Hyocholic acid-24glucuronide, HCA-24G in the endoplasmic reticulum. UDP-Glucuronosyltransferase (UGT) (hyocholic acid) (EC 2.4.1.17), encoded by UGT2A3 or UGT2B7 or UGT2A1. PMID 10529008, 8244999, 21995321, 23756265. Closed in the default model.
- UDP-glucuronate + Hyocholic acid; gamma-Muricholate => UDP + Hyocholic acid-6glucuronide, HCA-6G in the endoplasmic reticulum. UDP-Glucuronosyltransferase (UGT) ER (hyocholic acid) (EC 2.4.1.17), encoded by UGT2B4 or UGT2B7. PMID 10529008, 8244999, 23756265. Closed in the default model.
- UDP-glucuronate + hyodeoxycholate => H+ + UDP + Hyodeoxycholic acid-24glucuronide, HDCA-24G in the endoplasmic reticulum. UDP-Glucuronosyltransferase (UGT) (hyodeoxycholic acid) (EC 2.4.1.17), encoded by UGT2A3 or UGT2A1 or UGT1A3. PMID 10529008, 8244999, 21995321, 23756265. Closed in the default model.
- UDP-glucuronate + hyodeoxycholate => H+ + UDP + Hyodeoxycholic acid-6glucuronide, HDCA-6G in the endoplasmic reticulum. UDP-Glucuronosyltransferase (UGT) ER (hyodeoxycholic acid) (EC 2.4.1.17), encoded by UGT2A3 or UGT2B4 or UGT2B7 or UGT2A1. PMID 10529008, 8244999, 23756265. Closed in the default model.
- lithocholate + UDP-glucuronate => UDP + Lithocholic acid-24glucuronide, CDCA-24G in the endoplasmic reticulum. UDP-Glucuronosyltransferase (UGT) ER (lithocholic acid) (EC 2.4.1.17), encoded by UGT2A3 or UGT2B7 or UGT2A1 or UGT1A3. PMID 17058234, 23756265, 25210150. Closed in the default model.
- lithocholate + UDP-glucuronate => UDP + Lithocholic acid-3glucuronide, CDCA-3G in the endoplasmic reticulum. UDP-Glucuronosyltransferase (UGT) ER (lithocholic acid) (EC 2.4.1.17), encoded by UGT2A3 or UGT2B7 or UGT2A1. PMID 17058234, 23756265, 25210150, 16749861, 10529008, 21995321. Closed in the default model.
- PAPS + taurodeoxycholate => H+ + PAP + Taurodeoxycholic acid 3-sulfate in the cytosol. Taurodeoxycholic acid sulfotransferase (EC 2.8.2.14), encoded by SULT2A1. PMID 16949895, 19131563, 25210150. Closed in the default model.
- ATP + CoA + alpha-muricholic acid => AMP + PPi + alpha-muricholoyl-CoA in the cytosol. MAR10080, no gene assigned. PMID 17404808, 19498215. Closed in the default model.
- H2O + alpha-muricholoyl-CoA => CoA + H+ + alpha-muricholic acid in the cytosol. MAR10092, no gene assigned. PMID 12810727, 6884990. Closed in the default model.
- ATP + CoA + beta-muricholic acid => AMP + PPi + beta-muricholoyl-CoA in the cytosol. MAR10094 (EC 6.2.1.7), no gene assigned. PMID 12810727, 6884990. Closed in the default model.
- H2O + beta-muricholoyl-CoA => CoA + H+ + beta-muricholic acid in the cytosol. MAR10095, no gene assigned. PMID 12810727, 6884990. Closed in the default model.
- ATP + CoA + omega-muricholic acid => AMP + PPi + omega-muricholoyl-CoA in the cytosol. MAR10097 (EC 6.2.1.7), no gene assigned. PMID 12810727, 6884990.
- H2O + omega-muricholoyl-CoA => CoA + H+ + omega-muricholic acid in the cytosol. MAR10098, no gene assigned. PMID 12810727, 6884990. Closed in the default model.
- ATP + CoA + hyocholic acid => AMP + PPi + hyocholoyl-CoA in the cytosol. MAR10105 (EC 6.2.1.7), no gene assigned. PMID 12810727, 6884990.
- H2O + hyocholoyl-CoA => CoA + H+ + hyocholic acid in the cytosol. MAR10106, no gene assigned. PMID 12810727, 6884990. Closed in the default model.
- ATP + CoA + dehydrocholic acid => AMP + PPi + dehydrocholoyl-CoA in the cytosol. MAR10111 (EC 6.2.1.7), no gene assigned. PMID 12810727, 6884990.
- H2O + dehydrocholoyl-CoA => CoA + H+ + dehydrocholic acid in the cytosol. MAR10112, no gene assigned. PMID 12810727, 6884990. Closed in the default model.